One subsystem of Achromobacter xylosoxidans GCA_001299155.1 (cristalzucsd/Achromobacter_xylosoxidans), a genome-scale metabolic model of Achromobacter xylosoxidans: 14 reactions and 10 genes.
The model file names no subsystems; reactions are grouped by the subsystem or pathway that their identifiers have in BiGG, VMH, KEGG or MetaCyc, so a group may be only a fragment of its pathway.

reaction | equation | compartment | EC | gene rule | PMID
Murein polymerizing transglycosylase | 2 Undecaprenyl-diphospho-N-acetylmuramoyl-(N-acetylglucosamine)-L-ala-D-glu-meso-2,6-diaminopimeloyl-D-ala-D-ala [cytoplasm] -> 2 H+ [cytoplasm] + Two linked disacharide pentapeptide murein units (uncrosslinked, middle of chain) [periplasm] + 2 Undecaprenyl diphosphate [cytoplasm] | several | - | (G_CUJ60496__46__1 [CUJ60496.1] and G_CUJ27914__46__1 [CUJ27914.1]) or (G_CUJ10510__46__1 [CUJ10510.1] and G_CUJ60496__46__1 [CUJ60496.1]) or (G_CUJ03156__46__1 [CUJ03156.1] and G_CUJ60496__46__1 [CUJ60496.1]) | -
Murein polymerizing transglycosylase 2 (three linked units) | Two linked disacharide pentapeptide murein units (uncrosslinked, middle of chain) [periplasm] + Undecaprenyl-diphospho-N-acetylmuramoyl-(N-acetylglucosamine)-L-ala-D-glu-meso-2,6-diaminopimeloyl-D-ala-D-ala [cytoplasm] -> H+ [cytoplasm] + Undecaprenyl diphosphate [cytoplasm] + Three linked disacharide pentapeptide murein units (uncrosslinked, middle of chain) [periplasm] | several | - | (G_CUJ60496__46__1 [CUJ60496.1] and G_CUJ27914__46__1 [CUJ27914.1]) or (G_CUJ10510__46__1 [CUJ10510.1] and G_CUJ60496__46__1 [CUJ60496.1]) or (G_CUJ03156__46__1 [CUJ03156.1] and G_CUJ60496__46__1 [CUJ60496.1]) | -
Murein crosslinking transpeptidase 1A:(A2pm->D-ala) (periplasm) | Three linked disacharide pentapeptide murein units (uncrosslinked, middle of chain) -> Three disacharide linked murein units (pentapeptide crosslinked tetrapeptide (A2pm->D-ala) tetrapeptide corsslinked tetrapeptide (A2pm->D-ala)) (middle of chain) + 2 D-Alanine | periplasm | - | G_CUI99997__46__1 [CUI99997.1] and G_CUJ60542__46__1 [CUJ60542.1] and G_CUJ03156__46__1 [CUJ03156.1] | -
Murein D,D-carboxypeptidase (murein5px4px4p) (periplasm) | H2O + Three disacharide linked murein units (pentapeptide crosslinked tetrapeptide (A2pm->D-ala) tetrapeptide corsslinked tetrapeptide (A2pm->D-ala)) (middle of chain) -> D-Alanine + Three disacharide linked murein units (tetrapeptide crosslinked tetrapeptide (A2pm->D-ala) & tetrapeptide corsslinked tetrapeptide (A2pm->D-ala)) (middle of chain) | periplasm | 3.4.16.4 | G_CUJ62334__46__1 [CUJ62334.1] or G_CUI45623__46__1 [CUI45623.1] or G_CUI45623__46__1 [CUI45623.1] or G_CUI99997__46__1 [CUI99997.1] | -
Murein D,D-carboxypeptidase (murein5p5p) (periplasm) | Two linked disacharide pentapeptide murein units (uncrosslinked, middle of chain) + H2O -> Two linked disacharide pentapeptide and tetrapeptide murein units (uncrosslinked, middle of chain) + D-Alanine | periplasm | 3.4.16.4 | G_CUJ62334__46__1 [CUJ62334.1] or G_CUI45623__46__1 [CUI45623.1] or G_CUI45623__46__1 [CUI45623.1] or G_CUI99997__46__1 [CUI99997.1] | -
Murein D,D-carboxypeptidase (murein5p4p) (periplasm) | H2O + Two linked disacharide pentapeptide and tetrapeptide murein units (uncrosslinked, middle of chain) -> Two linked disacharide tetrapeptide murein units (uncrosslinked, middle of chain) + D-Alanine | periplasm | 3.4.16.4 | G_CUJ62334__46__1 [CUJ62334.1] or G_CUI45623__46__1 [CUI45623.1] or G_CUI45623__46__1 [CUI45623.1] or G_CUI99997__46__1 [CUI99997.1] | -
Murein L,D-carboxypeptidase (murein4p4p) (periplasm) | H2O + Two linked disacharide tetrapeptide murein units (uncrosslinked, middle of chain) -> D-Alanine + Two linked disacharide tetrapeptide and tripeptide murein units (uncrosslinked, middle of chain) | periplasm | 3.4.17.13 | G_CUI80331__46__1 [CUI80331.1] or G_CUI88279__46__1 [CUI88279.1] | -
Murein L,D-carboxypeptidase (murein4p3p) (periplasm) | H2O + Two linked disacharide tetrapeptide and tripeptide murein units (uncrosslinked, middle of chain) -> Two linked disacharide tripeptide murein units (uncrosslinked, middle of chain) + D-Alanine | periplasm | 3.4.17.13 | G_CUI80331__46__1 [CUI80331.1] or G_CUI88279__46__1 [CUI88279.1] | -
Murein L,D-carboxypeptidase (murein5p5p) (periplasm) | Two linked disacharide pentapeptide murein units (uncrosslinked, middle of chain) + H2O -> D-Alanyl-D-alanine + Two linked disacharide pentapeptide and tripeptide murein units (uncrosslinked, middle of chain) | periplasm | 3.4.17.13 | G_CUI80331__46__1 [CUI80331.1] or G_CUI88279__46__1 [CUI88279.1] | -
Murein D,D-carboxypeptidase (murein5p3p) (periplasm) | H2O + Two linked disacharide pentapeptide and tripeptide murein units (uncrosslinked, middle of chain) -> D-Alanine + Two linked disacharide tetrapeptide and tripeptide murein units (uncrosslinked, middle of chain) | periplasm | 3.4.16.4 | G_CUJ62334__46__1 [CUJ62334.1] or G_CUI45623__46__1 [CUI45623.1] or G_CUI45623__46__1 [CUI45623.1] or G_CUI99997__46__1 [CUI99997.1] | -
Murein crosslinking transpeptidase 1A:(A2pm->D-ala) (periplasm) | Two linked disacharide pentapeptide murein units (uncrosslinked, middle of chain) -> Two disacharide linked murein units, pentapeptide crosslinked tetrapeptide (A2pm->D-ala) (middle of chain) + D-Alanine | periplasm | - | G_CUI99997__46__1 [CUI99997.1] and G_CUJ60542__46__1 [CUJ60542.1] and G_CUJ03156__46__1 [CUJ03156.1] | -
Murein D,D-carboxypeptidase (murein5px4p) (periplasm) | H2O + Two disacharide linked murein units, pentapeptide crosslinked tetrapeptide (A2pm->D-ala) (middle of chain) -> Two disacharide linked murein units, tetrapeptide corsslinked tetrapeptide (A2pm->D-ala) (middle of chain) + D-Alanine | periplasm | 3.4.16.4 | G_CUJ62334__46__1 [CUJ62334.1] or G_CUI45623__46__1 [CUI45623.1] or G_CUJ62334__46__1 [CUJ62334.1] or G_CUJ62334__46__1 [CUJ62334.1] | -
Murein L,D-carboxypeptidase (murein5px4p) (periplasm) | H2O + Two disacharide linked murein units, pentapeptide crosslinked tetrapeptide (A2pm->D-ala) (middle of chain) -> Two disacharide linked murein units, tripeptide crosslinked tetrapeptide (A2pm->D-ala) (middle of chain) + D-Alanyl-D-alanine | periplasm | 3.4.17.13 | G_CUI80331__46__1 [CUI80331.1] or G_CUI88279__46__1 [CUI88279.1] | -
Murein L,D-carboxypeptidase (murein5px3p) (periplasm) | H2O + Two disacharide linked murein units, pentapeptide corsslinked tripeptide (A2pm->A2pm) (middle of chain) -> D-Alanyl-D-alanine + Two disacharide linked murein units, tripeptide crosslinked tripeptide (A2pm->A2pm) (middle of chain) | periplasm | 3.4.17.13 | G_CUI80331__46__1 [CUI80331.1] or G_CUI88279__46__1 [CUI88279.1] | -

Subsystem: Murein Biosynthesis